AGORA2 Salmonella enterica subsp enterica serovar Agona str 69 H 06: Pyrimidine catabolism
Organism: Salmonella enterica subsp enterica serovar Agona str 69 H 06
16 reactions and 21 genes.

reaction | equation | compartment | EC | gene rule | PMID
ATP:2-deoxy-5-hydroxymethylcytidine-5-diphosphate phosphotransferase | 2-Deoxy-5-hydroxymethylcytidine-5-diphosphate + ATP <-> 2-Deoxy-5-hydroxymethylcytidine-5-triphosphate + ADP | cytosol | - | WP_000963846.1 | -
Cytosine Deaminase | cytosine + H2O + H+ -> Ammonium + uracil | cytosol | 3.5.4.1 | WP_001180680.1 or SA69_RS12415 | -
Pyrimidine-Nucleoside Phosphorylase (Uracil) | phosphate + Uridine <-> alpha-D-Ribose 1-phosphate + uracil | cytosol | 2.4.2.2, 2.4.2.3 | WP_001182428.1 or SA69_RS22070 or WP_000045169.1 | -
dCTP aminohydrolase (dUMP-forming) | dCTP + 2 H2O -> dUMP + Ammonium + Diphosphate | cytosol | - | SA69_RS21405 or WP_000553527.1 | -
5-Nucleotidase (dUMP) | dUMP + H2O -> Deoxyuridine + phosphate | cytosol | 3.1.3.5, 3.1.3.89 | (SA69_RS21880 or SA69_RS23835 or SA69_RS16900) or SA69_RS11005 | -
Dihydropyrimidinase (5, 6-Dihydrouracil) | 5,6-dihydrouracil + H2O -> N-carbamoyl-beta-alaninate + H+ | cytosol | 3.5.2.2 | SA69_RS20055 | -
Dihydropyrimidinase (Dihydrothymine) | 5,6-dihydrothymine + H2O -> 3-Ureidoisobutyrate + H+ | cytosol | 3.5.2.2 | SA69_RS20055 | -
DUTP Diphosphatase | dUTP + H2O -> dUMP + H+ + Diphosphate | cytosol | 3.6.1.-, 3.6.1.23, 3.6.1.9 | (WP_000976078.1 or SA69_RS16445) or (WP_001747665.1 or SA69_RS22955 or WP_001281933.1) | -
5-Methylcytosine aminohydrolase | 5-Methylcytosine + H2O + H+ -> Ammonium + Thymine | cytosol | 3.5.4.1 | WP_001180680.1 or SA69_RS12415 | -
Thymidine Phosphorylase | phosphate + Thymidine <-> 2-Deoxy-D-ribose 1-phosphate + Thymine | cytosol | 2.4.2.2, 2.4.2.4 | WP_000477840.1 or SA69_RS23520 | -
5-Nucleotidase (UMP) | H2O + UMP -> phosphate + Uridine | cytosol | 3.1.3.5 | SA69_RS23835 or SA69_RS16900 or SA69_RS21880 | -
5-Nucleotidase (dCMP) | dCMP + H2O -> Deoxycytidine + phosphate | cytosol | 3.1.3.5, 3.1.3.89 | SA69_RS21880 or SA69_RS16900 or SA69_RS23835 | -
Deoxycytidine Deaminase | Deoxycytidine + H2O + H+ -> Deoxyuridine + Ammonium | cytosol | 3.5.4.5 | (SA69_RS21405 or WP_000553527.1) or SA69_RS16665 | -
5-Nucleotidase (CMP) | CMP + H2O -> Cytidine + phosphate | cytosol | 3.1.3.5, 3.1.3.91 | SA69_RS16900 or SA69_RS23835 or SA69_RS21880 | -
Cytidine Deaminase | Cytidine + H2O + H+ -> Ammonium + Uridine | cytosol | 3.5.4.5 | (SA69_RS21405 or WP_000553527.1) or SA69_RS16665 | -
5-Nucleotidase (dTMP) | dTMP + H2O -> phosphate + Thymidine | cytosol | 3.1.3.35, 3.1.3.5, 3.1.3.89 | SA69_RS21880 or SA69_RS23835 or SA69_RS16900 | -